Model Exported from COBRA Toolbox (hongzhonglu/yeast_GEM_multi_omics_analysis): Phenylalanine metabolism
Organism: Saccharomyces cerevisiae S288C
8 reactions and 12 genes.

1. aldehyde dehydrogenase (2-phenylethanol, NAD) (r_0170)
   H+ + NADH + phenylacetaldehyde → 2-phenylethanol + NAD  (cytoplasm)
   Genes: ADH4 or ADH3

2. phenylpyruvate decarboxylase (r_0854)
   H+ + keto-phenylpyruvate → CO2 + phenylacetaldehyde  (cytoplasm)
   Genes: ARO10
   Note: MetaNetX ID curated (PR #220)

3. aldehyde dehydrogenase (2-phenylethanol, NAD) (r_0169)
   H+ + NADH + phenylacetaldehyde → 2-phenylethanol + NAD  (cytoplasm)
   Genes: ADH5 or SFA1 or ADH1

4. aldehyde dehydrogenase (2-phenylethanol, NADP) (r_0171)
   H+ + NADPH + phenylacetaldehyde → 2-phenylethanol + NADP(+)  (cytoplasm)
   Genes: ADH7 or ADH6

5. aldehyde dehydrogenase (phenylacetaldehyde, NAD) (r_0185)
   H2O + NAD + phenylacetaldehyde → 2 H+ + NADH + phenylacetic acid  (cytoplasm)
   Genes: ALD3 or ALD2

6. R06790 (r_4568)
   H+ + phenylacetic acid → 4-hydroxyphenyl acetate  (cytoplasm)
   Note: metabolites observed in metabolomics data (PR #156) | MetaNetX ID curated (PR #220)

7. D-amino-acid N-acetyltransferase HPA3 (DNT) (EC 2.3.1.36) (EC 2.3.1.48) (Histone and other protein acetyltransferase 3) (r_4340)
   acetyl-CoA + [protein]-L-lysine ⇌ CoA + H+ + [protein]-N(6)-acetyl-L-lysine  (cytoplasm)
   Genes: HPA3
   Note: added after new annotation (PR #142)

8. D-phenylalanine N-acetyltransferase (r_4751)
   acetyl-CoA + D-phenylalanine → CoA + N-acetyl-D-phenylalanine  (cytoplasm)
   Genes: HPA3 or HPA2
   Note: New rxns from databases curation (PR #304)